# Biosynthesis of secondary metabolites - Fusarium vanettenii (part 2 of 4)
KEGG pathway nhe01110
Organism: Fusarium vanettenii (Eukaryotes > Fungi > Ascomycetes > Sordariomycetes)
Genes are placed on KEGG's reference pathway by orthology. The organism may not use every step.

[Ornithine-ammonia cycle (module M00978, partly present)]
(3) Carbamoyl phosphate <=> L-Citrulline. Carbamoyl phosphate + L-Ornithine <=> Orthophosphate + L-Citrulline (R01398, EC 2.1.3.3). Catalysed by ornithine carbamoyltransferase: NECHADRAFT_59863.
(4) L-Citrulline <=> N-(L-Arginino)succinate. ATP + L-Citrulline + L-Aspartate <=> AMP + Diphosphate + N-(L-Arginino)succinate (R01954, EC 6.3.4.5). Catalysed by argininosuccinate synthase: NECHADRAFT_71647, NECHADRAFT_91137.
(5) N-(L-Arginino)succinate <=> L-Arginine. N-(L-Arginino)succinate <=> Fumarate + L-Arginine (R01086, EC 4.3.2.1). Catalysed by argininosuccinate lyase: NECHADRAFT_57238.
(6) L-Arginine <=> CO2 + Ammonia. Reaction R13308. No gene is listed for this step.

[Fusarinine C biosynthesis, ornithine => fusarinine C (module M01071, partly present)]
(1) (R)-Mevalonate <=> Mevalonyl-CoA (R13751). Catalysed by mevalonyl-CoA ligase: NECHADRAFT_34480, NECHADRAFT_45450, NECHADRAFT_45515, NECHADRAFT_83980.
(2) Mevalonyl-CoA => Anhydromevalonyl-CoA. Reaction R13752. No gene is listed for this step.
(3) New starting compound: L-Ornithine => N5-Hydroxy-L-ornithine. L-Ornithine + NADH + H+ + Oxygen <=> N5-Hydroxy-L-ornithine + NAD+ + H2O (R10790, EC 1.14.13.196). Catalysed by L-ornithine N5-monooxygenase: NECHADRAFT_91402. Alternatively: Reaction R10789 (NECHADRAFT_91402), as in step 1 of module M01070.
(4) Anhydromevalonyl-CoA + N5-Hydroxy-L-ornithine => N5-Anhydromevalonyl-N5-hydroxy-L-ornithine. N5-Hydroxy-L-ornithine + Anhydromevalonyl-CoA <=> N5-Anhydromevalonyl-N5-hydroxy-L-ornithine + CoA (R13753, EC 2.3.1.-). Catalysed by N5-hydroxy-L-ornithine N5-transacylase: NECHADRAFT_105118, NECHADRAFT_97425, NECHADRAFT_97674.
(5) N5-Anhydromevalonyl-N5-hydroxy-L-ornithine => Fusarinine C. 3 N5-Anhydromevalonyl-N5-hydroxy-L-ornithine <=> Fusarinine C (R13754). Catalysed by fusarinine C synthase: NhNPS6 (NECHADRAFT_53641), NhNPS7 (NECHADRAFT_95699).

[Further reactions]
Cycloartenol <=> 24-Methylidenecycloartanol. Cycloartenol + S-Adenosyl-L-methionine <=> 24-Methylidenecycloartanol + S-Adenosyl-L-homocysteine (R07481, EC 2.1.1.41). Catalysed by sterol 24-C-methyltransferase: NECHADRAFT_101488, NECHADRAFT_33136, NECHADRAFT_59530.
Obtusifoliol <=> 4alpha-Methyl-5alpha-ergosta-8,14,24(28)-trien-3beta-ol. Obtusifoliol + 3 [Reduced NADPH---hemoprotein reductase] + 3 Oxygen <=> 4alpha-Methyl-5alpha-ergosta-8,14,24(28)-trien-3beta-ol + Formate + 3 [Oxidized NADPH---hemoprotein reductase] + 4 H2O (R05731, EC 1.14.14.154). Catalysed by sterol 14alpha-demethylase: NECHADRAFT_41888, NECHADRAFT_43488, NECHADRAFT_57370.
4alpha-Methyl-5alpha-ergosta-8,14,24(28)-trien-3beta-ol <=> 4alpha-Methylfecosterol. 4alpha-Methyl-5alpha-ergosta-8,14,24(28)-trien-3beta-ol + NADPH + H+ <=> 4alpha-Methylfecosterol + NADP+ (R07483, EC 1.3.1.70). Catalysed by Delta14-sterol reductase: NECHADRAFT_100268, NECHADRAFT_94706.
4alpha-Methylfecosterol <=> 24-Methylenelophenol (R07484, EC 5.3.3.5). Catalysed by cholestenol Delta-isomerase: NECHADRAFT_68940.
Delta7-Avenasterol <=> 5-Dehydroavenasterol. Delta7-Avenasterol + 2 Ferrocytochrome b5 + Oxygen + 2 H+ <=> 5-Dehydroavenasterol + 2 Ferricytochrome b5 + 2 H2O (R07486, EC 1.14.19.20). Catalysed by Delta7-sterol 5-desaturase: NECHADRAFT_43685, NECHADRAFT_45966.
5-Dehydroavenasterol <=> Isofucosterol (R07487, EC 1.3.1.21). Catalysed by 7-dehydrocholesterol reductase: NECHADRAFT_93940.
Isofucosterol <=> beta-Sitosterol. Isofucosterol + NADPH + H+ <=> beta-Sitosterol + NADP+ (R07488, EC 1.3.1.-). Catalysed by Delta24-sterol reductase: NECHADRAFT_58588, NECHADRAFT_63808, NECHADRAFT_93941.
5-Dehydroepisterol <=> 24-Methylenecholesterol (R07492, EC 1.3.1.21). Catalysed by 7-dehydrocholesterol reductase: NECHADRAFT_93940.
24-Methylenecholesterol <=> Campesterol. 24-Methylenecholesterol + NADPH + H+ <=> Campesterol + NADP+ (R07493, EC 1.3.1.-). Catalysed by Delta24-sterol reductase: NECHADRAFT_58588, NECHADRAFT_63808, NECHADRAFT_93941.
Norsolorinic acid <=> (1'S)-Averantin. (1'S)-Averantin + NADP+ <=> Norsolorinic acid + NADPH + H+ (R10309, EC 1.1.1.349). Catalysed by norsolorinic acid ketoreductase: NECHADRAFT_19049, NECHADRAFT_44851, NECHADRAFT_94977.
Versiconal hemiacetal acetate <=> Versiconal. Versiconal hemiacetal acetate + H2O <=> Versiconal + Acetate (R10401, EC 3.1.1.94). Catalysed by versiconal hemiacetal acetate esterase: NECHADRAFT_44040.
OPC8-CoA <=> trans-2-Enoyl-OPC8-CoA. OPC8-CoA + FAD <=> trans-2-Enoyl-OPC8-CoA + FADH2 (R07888, EC 1.3.3.6). Catalysed by acyl-CoA oxidase: NECHADRAFT_62379.
3-Oxo-OPC8-CoA <=> OPC6-CoA. OPC6-CoA + Acetyl-CoA <=> CoA + 3-Oxo-OPC8-CoA (R07891, EC 2.3.1.16). Catalysed by acetyl-CoA acyltransferase 1: NECHADRAFT_32370, NECHADRAFT_33213, NECHADRAFT_36664, NECHADRAFT_43894, NECHADRAFT_58500.
OPC6-CoA <=> trans-2-Enoyl-OPC6-CoA. OPC6-CoA + FAD <=> trans-2-Enoyl-OPC6-CoA + FADH2 (R07892, EC 1.3.3.6). Catalysed by acyl-CoA oxidase: NECHADRAFT_62379.
3-Oxo-OPC6-CoA <=> OPC4-CoA. OPC4-CoA + Acetyl-CoA <=> CoA + 3-Oxo-OPC6-CoA (R07895, EC 2.3.1.16). Catalysed by acetyl-CoA acyltransferase 1: NECHADRAFT_32370, NECHADRAFT_33213, NECHADRAFT_36664, NECHADRAFT_43894, NECHADRAFT_58500.
OPC4-CoA <=> trans-2-Enoyl-OPC4-CoA. OPC4-CoA + FAD <=> trans-2-Enoyl-OPC4-CoA + FADH2 (R07896, EC 1.3.3.6). Catalysed by acyl-CoA oxidase: NECHADRAFT_62379.
3-Oxo-OPC4-CoA <=> (+)-7-Isojasmonic acid CoA. (+)-7-Isojasmonic acid CoA + Acetyl-CoA <=> CoA + 3-Oxo-OPC4-CoA (R07899, EC 2.3.1.16). Catalysed by acetyl-CoA acyltransferase 1: NECHADRAFT_32370, NECHADRAFT_33213, NECHADRAFT_36664, NECHADRAFT_43894, NECHADRAFT_58500.
L-Phenylalanine <=> trans-Cinnamate. L-Phenylalanine <=> trans-Cinnamate + Ammonia (R00697, EC 4.3.1.24). Catalysed by phenylalanine ammonia-lyase: NECHADRAFT_76812.
4-Coumarate <=> p-Coumaroyl-CoA. ATP + 4-Coumarate + CoA <=> AMP + Diphosphate + p-Coumaroyl-CoA (R01616, EC 6.2.1.12). Catalysed by 4-coumarate--CoA ligase: NECHADRAFT_47971, NECHADRAFT_51372, NECHADRAFT_93727.
trans-Anhydromevalonate 5-phosphate <=> Isopentenyl phosphate. trans-Anhydromevalonate 5-phosphate <=> Isopentenyl phosphate + CO2 (R12895, EC 4.1.1.126). Catalysed by flavin prenyltransferase: NECHADRAFT_97489, NECHADRAFT_98161.
4-Hydroxybenzoate + all-trans-Polyprenyl diphosphate <=> 4-Hydroxy-3-polyprenylbenzoate. all-trans-Polyprenyl diphosphate + 4-Hydroxybenzoate <=> 4-Hydroxy-3-polyprenylbenzoate + Diphosphate (R05000, EC 2.5.1.39). Catalysed by 4-hydroxybenzoate polyprenyltransferase: NECHADRAFT_39817.
4-Hydroxy-3-polyprenylbenzoate <=> 2-Polyprenylphenol. 2-Polyprenylphenol + CO2 <=> 4-Hydroxy-3-polyprenylbenzoate (R04985, EC 4.1.1.98). Catalysed by flavin prenyltransferase: NECHADRAFT_97489, NECHADRAFT_98161.
2-Methoxy-6-all-trans-polyprenyl-1,4-benzoquinol <=> 5-Methoxy-2-methyl-3-(all-trans-polyprenyl)benzene-1,4-diol. S-Adenosyl-L-methionine + 2-Methoxy-6-all-trans-polyprenyl-1,4-benzoquinol <=> S-Adenosyl-L-homocysteine + 5-Methoxy-2-methyl-3-(all-trans-polyprenyl)benzene-1,4-diol (R09737, EC 2.1.1.201). Catalysed by 2-methoxy-6-polyprenyl-1,4-benzoquinol methylase: NECHADRAFT_58616.
5-Methoxy-2-methyl-3-(all-trans-polyprenyl)benzene-1,4-diol <=> 3-Demethylubiquinol. 5-Methoxy-2-methyl-3-(all-trans-polyprenyl)benzene-1,4-diol + Reduced acceptor + Oxygen <=> 3-Demethylubiquinol + Acceptor + H2O (R12067, EC 1.14.99.60). Catalysed by 3-demethoxyubiquinol 3-hydroxylase: NECHADRAFT_69339.
D-Fructose 6-phosphate <=> D-Mannose 6-phosphate. D-Mannose 6-phosphate <=> D-Fructose 6-phosphate (R00772, EC 5.3.1.8). Catalysed by mannose-6-phosphate isomerase: NECHADRAFT_63158, NECHADRAFT_66909.
D-Mannose 6-phosphate <=> D-Mannose 1-phosphate (R01818, EC 5.4.2.8). Catalysed by phosphomannomutase: NECHADRAFT_68346.
D-Mannose 1-phosphate <=> GDP-mannose. GTP + D-Mannose 1-phosphate <=> Diphosphate + GDP-mannose (R00885, EC 2.7.7.13). Catalysed by mannose-1-phosphate guanylyltransferase: NECHADRAFT_67302, NECHADRAFT_91417.
L-Methionine <=> S-Adenosyl-L-methionine. Orthophosphate + Diphosphate + S-Adenosyl-L-methionine <=> ATP + L-Methionine + H2O (R00177, EC 2.5.1.6). Catalysed by S-adenosylmethionine synthetase: NECHADRAFT_98845.
L-Aspartate 4-semialdehyde <=> (2S,4S)-4-Hydroxy-2,3,4,5-tetrahydrodipicolinate. L-Aspartate 4-semialdehyde + Pyruvate <=> (2S,4S)-4-Hydroxy-2,3,4,5-tetrahydrodipicolinate + H2O (R10147, EC 4.3.3.7). Catalysed by 4-hydroxy-tetrahydrodipicolinate synthase: NECHADRAFT_87898.
L-Tryptophan <=> Tryptamine. L-Tryptophan <=> Tryptamine + CO2 (R00685, EC 4.1.1.105, 4.1.1.28). Catalysed by aromatic-L-amino-acid/L-tryptophan decarboxylase: NECHADRAFT_50494, NECHADRAFT_55523, NECHADRAFT_87083.
Amylose <=> Starch (R02110, EC 2.4.1.18). Catalysed by 1,4-alpha-glucan branching enzyme: NECHADRAFT_63014.
Lycopene <=> gamma-Carotene (R05341, EC 5.5.1.19). Catalysed by 15-cis-phytoene synthase / lycopene beta-cyclase: NECHADRAFT_52106.
Chanoclavine-I <=> Chanoclavine-I aldehyde. Chanoclavine-I + NAD+ <=> Chanoclavine-I aldehyde + NADH + H+ (R10128, EC 1.1.1.332). Catalysed by chanoclavine-I dehydrogenase: NECHADRAFT_80607.
gamma-Carotene <=> beta-Carotene (R03824, EC 5.5.1.19). Catalysed by 15-cis-phytoene synthase / lycopene beta-cyclase: NECHADRAFT_52106.
L-Arogenate <=> L-Phenylalanine. L-Arogenate <=> L-Phenylalanine + H2O + CO2 (R00691, EC 4.2.1.51). Catalysed by prephenate dehydratase: NECHADRAFT_83824.
O-Acetyl-L-serine + Hydrogen sulfide <=> L-Cysteine. O-Acetyl-L-serine + Hydrogen sulfide <=> L-Cysteine + Acetate (R00897, EC 2.5.1.47). Catalysed by cysteine synthase: NECHADRAFT_39007, NECHADRAFT_90317; O-acetylhomoserine/O-acetylserine sulfhydrylase: NECHADRAFT_103019, NECHADRAFT_55724, NECHADRAFT_93984, NECHADRAFT_95019.
3-Dehydroshikimate <=> 3,4-Dihydroxybenzoate. 3-Dehydroshikimate <=> 3,4-Dihydroxybenzoate + H2O (R01627, EC 4.2.1.118). Catalysed by 3-dehydroshikimate dehydratase: NECHADRAFT_32792, NECHADRAFT_51252, NECHADRAFT_55795, NECHADRAFT_98157.
L-Histidine => Hercynine. L-Histidine + 3 S-Adenosyl-L-methionine + H+ <=> Hercynine + 3 S-Adenosyl-L-homocysteine (R01169, EC 2.1.1.44). Catalysed by L-histidine Nalpha-methyltransferase / hercynylcysteine S-oxide synthase: NECHADRAFT_70968, NECHADRAFT_97208.
24-Methylenecholesterol <=> 24-epi-Campesterol. 24-Methylenecholesterol + NADPH + H+ <=> 24-epi-Campesterol + NADP+ (R11096, EC 1.3.1.-). Catalysed by Delta24-sterol reductase: NECHADRAFT_58588, NECHADRAFT_63808, NECHADRAFT_93941.
trans,trans-Farnesyl diphosphate <=> ditrans,polycis-Polyprenyl diphosphate. trans,trans-Farnesyl diphosphate + n Isopentenyl diphosphate <=> ditrans,polycis-Polyprenyl diphosphate + n Diphosphate (R05556, EC 2.5.1.87). Catalysed by ditrans,polycis-polyprenyl diphosphate synthase: NECHADRAFT_98883; dehydrodolichyl diphosphate syntase complex subunit NUS1: NECHADRAFT_98686.
trans,trans-Farnesyl diphosphate <=> all-trans-Hexaprenyl diphosphate. trans,trans-Farnesyl diphosphate + 3 Isopentenyl diphosphate <=> all-trans-Hexaprenyl diphosphate + 3 Diphosphate (R09245, EC 2.5.1.83). Catalysed by hexaprenyl diphosphate synthase: NECHADRAFT_93238.
trans,trans-Farnesyl diphosphate <=> S-Farnesyl protein. trans,trans-Farnesyl diphosphate + Protein-cysteine <=> S-Farnesyl protein + Diphosphate (R09844, EC 2.5.1.58). Catalysed by protein farnesyltransferase subunit beta: NECHADRAFT_35834; protein farnesyltransferase/geranylgeranyltransferase type-1 subunit alpha: NECHADRAFT_49141.
S-Farnesyl protein <=> Protein C-terminal S-farnesyl-L-cysteine. S-Farnesyl protein + H2O <=> Protein C-terminal S-farnesyl-L-cysteine + Peptide (R09845, EC 3.4.24.84). Catalysed by STE24 endopeptidase: NECHADRAFT_96406; intramembrane prenyl-peptidase: NECHADRAFT_44179.
Protein C-terminal S-farnesyl-L-cysteine <=> Protein C-terminal S-farnesyl-L-cysteine methyl ester. S-Adenosyl-L-methionine + Protein C-terminal S-farnesyl-L-cysteine <=> S-Adenosyl-L-homocysteine + Protein C-terminal S-farnesyl-L-cysteine methyl ester (R04496, EC 2.1.1.100). Catalysed by protein-S-isoprenylcysteine O-methyltransferase: NECHADRAFT_79411.
Farnesylcysteine <=> 2-trans,6-trans-Farnesal. Farnesylcysteine + Oxygen + H2O <=> 2-trans,6-trans-Farnesal + L-Cysteine + Hydrogen peroxide (R09562, EC 1.8.3.5, 1.8.3.6). Catalysed by prenylcysteine oxidase / farnesylcysteine lyase: NECHADRAFT_78887.
Lanosterol <=> 4,4-Dimethyl-5alpha-cholesta-8,14,24-trien-3beta-ol. Lanosterol + 6 Reduced ferredoxin + 6 H+ + 3 Oxygen <=> 4,4-Dimethyl-5alpha-cholesta-8,14,24-trien-3beta-ol + Formate + 6 Oxidized ferredoxin + 4 H2O (R12323, EC 1.14.15.36). Catalysed by sterol 14alpha-demethylase: NECHADRAFT_41888, NECHADRAFT_43488, NECHADRAFT_57370.
Zymosterol <=> 5alpha-Cholest-8-en-3beta-ol. Zymosterol + NADPH + H+ <=> 5alpha-Cholest-8-en-3beta-ol + NADP+ (R07498, EC 1.3.1.72). Catalysed by Delta24-sterol reductase: NECHADRAFT_58588, NECHADRAFT_63808, NECHADRAFT_93941.
Acetyl-CoA + Oxaloacetate <=> Citrate. ATP + Citrate + CoA <=> ADP + Orthophosphate + Acetyl-CoA + Oxaloacetate (R00352, EC 2.3.3.8). Catalysed by ATP citrate (pro-S)-lyase: NECHADRAFT_59989, NECHADRAFT_68240.
Acetyl-CoA <=> Malonyl-CoA. ATP + Acetyl-CoA + HCO3- <=> ADP + Orthophosphate + Malonyl-CoA (R00742, EC 6.4.1.2). Catalysed by acetyl-CoA carboxylase / biotin carboxylase 1: NECHADRAFT_60541.
Acetaldehyde <=> Acetate. Acetaldehyde + NAD+ + H2O <=> Acetate + NADH + H+ (R00710, EC 1.2.1.3). Catalysed by aldehyde dehydrogenase (NAD+): NECHADRAFT_41063, NECHADRAFT_42156, NECHADRAFT_44403, NECHADRAFT_47412, NECHADRAFT_54204, NECHADRAFT_55510, NECHADRAFT_55539, NECHADRAFT_65782, NECHADRAFT_70076, NECHADRAFT_72458, NECHADRAFT_80606, NECHADRAFT_82976, NECHADRAFT_84385, NECHADRAFT_93164, NECHADRAFT_94167, NECHADRAFT_94699, NECHADRAFT_98069, NECHADRAFT_99005.
Acetate <=> Acetyl-CoA. ATP + Acetate + CoA <=> AMP + Diphosphate + Acetyl-CoA (R00235, EC 6.2.1.1). Catalysed by acetyl-CoA synthetase: NECHADRAFT_74011, NECHADRAFT_90219.
Propanoyl-CoA + Acetyl-CoA <=> 2-Methylacetoacetyl-CoA. Propanoyl-CoA + Acetyl-CoA <=> CoA + 2-Methylacetoacetyl-CoA (R00927, EC 2.3.1.16). Catalysed by acetyl-CoA acyltransferase 1: NECHADRAFT_32370, NECHADRAFT_33213, NECHADRAFT_36664, NECHADRAFT_43894, NECHADRAFT_58500.
cis-beta-D-Glucosyl-2-hydroxycinnamate <=> cis-2-Hydroxycinnamate. cis-beta-D-Glucosyl-2-hydroxycinnamate + H2O <=> cis-2-Hydroxycinnamate + D-Glucose (R04998, EC 3.2.1.21). Catalysed by beta-glucosidase: NECHADRAFT_37665, NECHADRAFT_49927, NECHADRAFT_53829, NECHADRAFT_91617; beta-glucosidase: NECHADRAFT_105864, NECHADRAFT_106576, NECHADRAFT_122418, NECHADRAFT_122923, NECHADRAFT_123279, NECHADRAFT_21273, NECHADRAFT_35749, NECHADRAFT_39290, NECHADRAFT_39407, NECHADRAFT_39687, NECHADRAFT_44831, NECHADRAFT_51328, NECHADRAFT_52477, NECHADRAFT_54877, NECHADRAFT_55920, NECHADRAFT_56640, NECHADRAFT_56711, NECHADRAFT_61525, NECHADRAFT_70519, NECHADRAFT_72948, NECHADRAFT_77126, NECHADRAFT_77768, NECHADRAFT_84017, NECHADRAFT_85035, NECHADRAFT_85563, NECHADRAFT_86579, NECHADRAFT_86655, NECHADRAFT_86986, NECHADRAFT_87950, NECHADRAFT_88556, NECHADRAFT_90516, NECHADRAFT_91612, NECHADRAFT_94882, NECHADRAFT_96422.
trans-Cinnamate <=> Cinnamoyl-CoA. ATP + trans-Cinnamate + CoA <=> AMP + Diphosphate + Cinnamoyl-CoA (R02255, EC 6.2.1.12). Catalysed by 4-coumarate--CoA ligase: NECHADRAFT_47971, NECHADRAFT_51372, NECHADRAFT_93727.
Very-long-chain acyl-CoA + Malonyl-CoA <=> Very-long-chain 3-oxoacyl-CoA. Very-long-chain acyl-CoA + Malonyl-CoA <=> Very-long-chain 3-oxoacyl-CoA + CO2 + CoA (R10825, EC 2.3.1.199). Catalysed by fatty acid elongase 3: NECHADRAFT_101623.
Malonyl-CoA <=> Dodecanoyl-[acyl-carrier protein]. Malonyl-CoA + Acetyl-CoA <=> Dodecanoyl-[acyl-carrier protein] (R11671). Catalysed by 3-oxoacyl-[acyl-carrier protein] reductase: NECHADRAFT_42518, NECHADRAFT_47806, NECHADRAFT_49938, NECHADRAFT_53240, NECHADRAFT_87890, NECHADRAFT_94717, NECHADRAFT_94998.
4-Hydroxybenzoate + all-trans-Nonaprenyl diphosphate <=> 3-Nonaprenyl-4-hydroxybenzoate. all-trans-Nonaprenyl diphosphate + 4-Hydroxybenzoate <=> Diphosphate + 3-Nonaprenyl-4-hydroxybenzoate (R07273, EC 2.5.1.39). Catalysed by 4-hydroxybenzoate polyprenyltransferase: NECHADRAFT_39817.
L-Aspartate <=> Oxaloacetate. L-Aspartate + 2-Oxoglutarate <=> Oxaloacetate + L-Glutamate (R00355, EC 2.6.1.1). Catalysed by aspartate aminotransferase, cytoplasmic: NECHADRAFT_30530, NECHADRAFT_52357, NECHADRAFT_58177, NECHADRAFT_95210; aspartate aminotransferase, mitochondrial: NECHADRAFT_80162.
Oxaloacetate <=> Phosphoenolpyruvate. ATP + Oxaloacetate <=> ADP + Phosphoenolpyruvate + CO2 (R00341, EC 4.1.1.49). Catalysed by phosphoenolpyruvate carboxykinase (ATP): NECHADRAFT_67133.
Pyruvate <=> Phosphoenolpyruvate. ATP + Pyruvate <=> ADP + Phosphoenolpyruvate (R00200, EC 2.7.1.40). Catalysed by pyruvate kinase: NECHADRAFT_71566.
Pyruvate <=> Acetyl-CoA. Pyruvate + CoA + NAD+ <=> Acetyl-CoA + CO2 + NADH + H+ (R00209, EC 1.2.1.104). Catalysed by pyruvate dehydrogenase E1 component subunit alpha: NECHADRAFT_62892; pyruvate dehydrogenase E1 component subunit beta: NECHADRAFT_59526; dihydrolipoyl dehydrogenase: NECHADRAFT_92405; pyruvate dehydrogenase E2 component (dihydrolipoyllysine-residue acetyltransferase): NECHADRAFT_70106.
4-Coumarate <=> 4-Hydroxystyrene. 4-Coumarate <=> 4-Hydroxystyrene + CO2 (R02952, EC 4.1.1.102). Catalysed by flavin prenyltransferase: NECHADRAFT_97489, NECHADRAFT_98161.
Caffeate <=> Caffeoyl-CoA. ATP + Caffeate + CoA <=> AMP + Diphosphate + Caffeoyl-CoA (R01943, EC 6.2.1.12). Catalysed by 4-coumarate--CoA ligase: NECHADRAFT_47971, NECHADRAFT_51372, NECHADRAFT_93727.
Ferulate <=> Feruloyl-CoA. ATP + Ferulate + CoA <=> AMP + Diphosphate + Feruloyl-CoA (R02194, EC 6.2.1.12). Catalysed by 4-coumarate--CoA ligase: NECHADRAFT_47971, NECHADRAFT_51372, NECHADRAFT_93727.
Sinapyl alcohol <=> Syringyl lignin (R03919, EC 1.11.1.21). Catalysed by catalase-peroxidase: NECHADRAFT_102077, NECHADRAFT_52569.
Sinapate <=> Sinapoyl-CoA. ATP + Sinapate + CoA <=> AMP + Diphosphate + Sinapoyl-CoA (R02221, EC 6.2.1.12). Catalysed by 4-coumarate--CoA ligase: NECHADRAFT_47971, NECHADRAFT_51372, NECHADRAFT_93727.
5-Hydroxyferulic acid <=> 5-Hydroxyferuloyl-CoA. 5-Hydroxyferulic acid + CoA + ATP <=> 5-Hydroxyferuloyl-CoA + AMP + Diphosphate (R06583, EC 6.2.1.12). Catalysed by 4-coumarate--CoA ligase: NECHADRAFT_47971, NECHADRAFT_51372, NECHADRAFT_93727.
3,4-Dihydroxy-L-phenylalanine <=> Dopamine. 3,4-Dihydroxy-L-phenylalanine <=> Dopamine + CO2 (R02080, EC 4.1.1.28). Catalysed by aromatic-L-amino-acid/L-tryptophan decarboxylase: NECHADRAFT_50494, NECHADRAFT_55523, NECHADRAFT_87083.
Dopamine <=> 3,4-Dihydroxyphenylacetaldehyde. Dopamine + H2O + Oxygen <=> 3,4-Dihydroxyphenylacetaldehyde + Ammonia + Hydrogen peroxide (R04300, EC 1.4.3.21, 1.4.3.4). Catalysed by monoamine oxidase: NECHADRAFT_41234, NECHADRAFT_88150; primary-amine oxidase: NECHADRAFT_104867, NECHADRAFT_34648, NECHADRAFT_54669, NECHADRAFT_55285, NECHADRAFT_63123, NECHADRAFT_66020, NECHADRAFT_72647, NECHADRAFT_72998, NECHADRAFT_78479, NECHADRAFT_84204, NECHADRAFT_93985, NECHADRAFT_94780, NECHADRAFT_94904, NECHADRAFT_98248.
L-Tyrosine <=> 3,4-Dihydroxy-L-phenylalanine. L-Tyrosine + Oxygen <=> 3,4-Dihydroxy-L-phenylalanine + H2O (R00731, EC 1.14.18.1). Catalysed by tyrosinase: NECHADRAFT_47204, NECHADRAFT_66755, NECHADRAFT_75769, NECHADRAFT_77359, NECHADRAFT_83487, NECHADRAFT_85924, NECHADRAFT_87703, NECHADRAFT_98192.
L-Tyrosine <=> 3-(4-Hydroxyphenyl)pyruvate. L-Tyrosine + 2-Oxoglutarate <=> 3-(4-Hydroxyphenyl)pyruvate + L-Glutamate (R00734, EC 2.6.1.1, 2.6.1.5, 2.6.1.57, 2.6.1.9). Catalysed by histidinol-phosphate aminotransferase: NECHADRAFT_66637; aromatic amino acid aminotransferase I / 2-aminoadipate transaminase: NECHADRAFT_50127, NECHADRAFT_51829, NECHADRAFT_74483, NECHADRAFT_94787; aspartate aminotransferase, cytoplasmic: NECHADRAFT_30530, NECHADRAFT_52357, NECHADRAFT_58177, NECHADRAFT_95210; aspartate aminotransferase, mitochondrial: NECHADRAFT_80162.
L-Tyrosine <=> Tyramine. L-Tyrosine <=> Tyramine + CO2 (R00736, EC 4.1.1.28). Catalysed by aromatic-L-amino-acid/L-tryptophan decarboxylase: NECHADRAFT_50494, NECHADRAFT_55523, NECHADRAFT_87083.
Tyramine <=> Dopamine. Tyramine + Oxygen + NADH + H+ <=> Dopamine + NAD+ + H2O (R02383, EC 1.14.18.1). Catalysed by tyrosinase: NECHADRAFT_47204, NECHADRAFT_66755, NECHADRAFT_75769, NECHADRAFT_77359, NECHADRAFT_83487, NECHADRAFT_85924, NECHADRAFT_87703, NECHADRAFT_98192.
Coniferyl alcohol <=> Guaiacyl lignin (R02596, EC 1.11.1.21). Catalysed by catalase-peroxidase: NECHADRAFT_102077, NECHADRAFT_52569.
4-Coumaryl alcohol <=> p-Hydroxyphenyl lignin (R04007, EC 1.11.1.21). Catalysed by catalase-peroxidase: NECHADRAFT_102077, NECHADRAFT_52569.
Geranylgeranyl diphosphate <=> all-trans-Hexaprenyl diphosphate. Geranylgeranyl diphosphate + 2 Isopentenyl diphosphate <=> all-trans-Hexaprenyl diphosphate + 2 Diphosphate (R09246, EC 2.5.1.82). Catalysed by hexaprenyl diphosphate synthase: NECHADRAFT_93238.
Dimethylallyl diphosphate <=> tRNA containing 6-isopentenyladenosine. Dimethylallyl diphosphate + tRNA adenine <=> Diphosphate + tRNA containing 6-isopentenyladenosine (R01122, EC 2.5.1.75). Catalysed by tRNA dimethylallyltransferase: NECHADRAFT_95301.
Menaquinone <=> Menaquinol. Menaquinone + H+ + NADH <=> Menaquinol + NAD+ (R02964, EC 1.6.5.2). Catalysed by NAD(P)H dehydrogenase (quinone): NECHADRAFT_103025.
Phylloquinol <=> Phylloquinone. Phylloquinone + NADH + H+ <=> Phylloquinol + NAD+ (R03816, EC 1.6.5.2). Catalysed by NAD(P)H dehydrogenase (quinone): NECHADRAFT_103025.
L-Glutamate <=> 2-Oxoglutarate. 2 L-Glutamate + NAD+ <=> L-Glutamine + 2-Oxoglutarate + NADH + H+ (R00093, EC 1.4.1.14). Catalysed by glutamate synthase (NADH): NECHADRAFT_57063.
2-Oxoglutarate <=> (R)-2-Hydroxybutane-1,2,4-tricarboxylate. Acetyl-CoA + H2O + 2-Oxoglutarate <=> (R)-2-Hydroxybutane-1,2,4-tricarboxylate + CoA (R00271, EC 2.3.3.14). Catalysed by homocitrate synthase: NECHADRAFT_104905, NECHADRAFT_90471.
(R)-2-Hydroxybutane-1,2,4-tricarboxylate <=> (Z)-But-1-ene-1,2,4-tricarboxylate. (R)-2-Hydroxybutane-1,2,4-tricarboxylate <=> (Z)-But-1-ene-1,2,4-tricarboxylate + H2O (R03444, EC 4.2.1.-). Catalysed by homoaconitase: NECHADRAFT_93618.
2-Oxoglutarate <=> Succinyl-CoA. 2-Oxoglutarate + CoA + NAD+ <=> Succinyl-CoA + CO2 + NADH + H+ (R08549, EC 1.2.1.105). Catalysed by 2-oxoglutarate dehydrogenase E1 component: NECHADRAFT_71273, NECHADRAFT_79926; dihydrolipoyl dehydrogenase: NECHADRAFT_92405; 2-oxoglutarate dehydrogenase E2 component (dihydrolipoamide succinyltransferase): NECHADRAFT_68939.
L-Glutamate <=> L-Glutamyl 5-phosphate. ATP + L-Glutamate <=> ADP + L-Glutamyl 5-phosphate (R00239, EC 2.7.2.11). Catalysed by glutamate 5-kinase: NECHADRAFT_92807.
L-Glutamate <=> N-Acetyl-L-glutamate. Acetyl-CoA + L-Glutamate <=> CoA + N-Acetyl-L-glutamate (R00259, EC 2.3.1.1). Catalysed by amino-acid N-acetyltransferase: NECHADRAFT_96787; glutamate N-acetyltransferase / amino-acid N-acetyltransferase: NECHADRAFT_96275.
Uroporphyrinogen I <=> Coproporphyrinogen I. Uroporphyrinogen I <=> Coproporphyrinogen I + 4 CO2 (R04972, EC 4.1.1.37). Catalysed by uroporphyrinogen decarboxylase: NECHADRAFT_89877.
Coproporphyrinogen III <=> Coproporphyrin III. Coproporphyrinogen III + 3 Oxygen <=> Coproporphyrin III + 3 Hydrogen peroxide (R04178, EC 1.3.3.15). Catalysed by protoporphyrinogen/coproporphyrinogen III oxidase: NECHADRAFT_74487.
Heme <=> Heme O. Heme + H2O + trans,trans-Farnesyl diphosphate <=> Heme O + Diphosphate (R07411, EC 2.5.1.141). Catalysed by heme o synthase: NECHADRAFT_71542.
Heme O <=> Heme A. Heme O + H2O + 2 Acceptor <=> Heme A + 2 Reduced acceptor (R07412, EC 1.17.99.9). Catalysed by heme a synthase: NECHADRAFT_103747.
3-Phospho-D-glycerate <=> 3-Phospho-D-glyceroyl phosphate. ATP + 3-Phospho-D-glycerate <=> ADP + 3-Phospho-D-glyceroyl phosphate (R01512, EC 2.7.2.3). Catalysed by phosphoglycerate kinase: NECHADRAFT_104617.
3-Phospho-D-glycerate <=> 3-Phosphonooxypyruvate. 3-Phospho-D-glycerate + NAD+ <=> 3-Phosphonooxypyruvate + NADH + H+ (R01513, EC 1.1.1.95). Catalysed by D-3-phosphoglycerate dehydrogenase / 2-oxoglutarate reductase: NECHADRAFT_105233, NECHADRAFT_99347.
L-Serine <=> Pyruvate. L-Serine <=> Pyruvate + Ammonia (R00220, EC 4.3.1.17, 4.3.1.19). Catalysed by threonine dehydratase: NECHADRAFT_30662, NECHADRAFT_80520, NECHADRAFT_86586; L-serine/L-threonine ammonia-lyase: NECHADRAFT_35347, NECHADRAFT_84700.
L-Serine <=> O-Phospho-L-serine. O-Phospho-L-serine + H2O <=> L-Serine + Orthophosphate (R00582, EC 3.1.3.3). Catalysed by phosphoserine phosphatase: NECHADRAFT_99699.
O-Phospho-L-serine <=> 3-Phosphonooxypyruvate. O-Phospho-L-serine + 2-Oxoglutarate <=> 3-Phosphonooxypyruvate + L-Glutamate (R04173, EC 2.6.1.52). Catalysed by phosphoserine aminotransferase: NECHADRAFT_101712.
L-Serine <=> L-Cysteine. L-Serine + Hydrogen sulfide <=> L-Cysteine + H2O (R00891, EC 4.2.1.22). Catalysed by cystathionine beta-synthase: NECHADRAFT_68815, NECHADRAFT_97650.
L-Serine <=> L-Cystathionine. L-Serine + L-Homocysteine <=> L-Cystathionine + H2O (R01290, EC 4.2.1.22). Catalysed by cystathionine beta-synthase: NECHADRAFT_68815, NECHADRAFT_97650.
L-Cystathionine <=> L-Cysteine. L-Cystathionine + H2O <=> L-Cysteine + Ammonia + 2-Oxobutanoate (R01001, EC 4.4.1.1). Catalysed by cystathionine gamma-lyase: NECHADRAFT_103090.
L-Cystathionine <=> L-Homocysteine. L-Cystathionine + H2O <=> L-Homocysteine + Ammonia + Pyruvate (R01286, EC 4.4.1.13). Catalysed by cysteine-S-conjugate beta-lyase: NECHADRAFT_85791.
2-Oxo-5-methylthiopentanoic acid <=> Homomethionine. 2-Oxo-5-methylthiopentanoic acid + L-Amino acid <=> Homomethionine + 2-Oxo acid (R08622, EC 2.6.1.-). Catalysed by branched-chain amino acid aminotransferase: NECHADRAFT_34242, NECHADRAFT_44993, NECHADRAFT_45552, NECHADRAFT_48908, NECHADRAFT_50036, NECHADRAFT_56578, NECHADRAFT_66745, NECHADRAFT_71462, NECHADRAFT_90510, NECHADRAFT_97945.
L-Homocysteine <=> L-Methionine. 5-Methyltetrahydropteroyltri-L-glutamate + L-Homocysteine <=> Tetrahydropteroyltri-L-glutamate + L-Methionine (R04405, EC 2.1.1.14). Catalysed by 5-methyltetrahydropteroyltriglutamate--homocysteine methyltransferase: NECHADRAFT_60819.
L-Homocysteine <=> L-Methionine. S-Methyl-L-methionine + L-Homocysteine <=> 2 L-Methionine (R11063, EC 2.1.1.10). Catalysed by homocysteine S-methyltransferase: NECHADRAFT_40637.
D-Glycerate <=> 2-Phospho-D-glycerate. D-Glycerate + ATP <=> 2-Phospho-D-glycerate + ADP (R08572, EC 2.7.1.165). Catalysed by glycerate 2-kinase: NECHADRAFT_82064.
2-Phospho-D-glycerate <=> Phosphoenolpyruvate. 2-Phospho-D-glycerate <=> Phosphoenolpyruvate + H2O (R00658, EC 4.2.1.11). Catalysed by enolase 1/2/3: NECHADRAFT_31416, NECHADRAFT_90528.
2-Phospho-D-glycerate <=> 3-Phospho-D-glycerate (R01518, EC 5.4.2.11, 5.4.2.12). Catalysed by 2,3-bisphosphoglycerate-independent phosphoglycerate mutase: NECHADRAFT_104057; 2,3-bisphosphoglycerate-dependent phosphoglycerate mutase: NECHADRAFT_65054.
Ammonia <=> L-Glutamine. L-Glutamine + H2O <=> L-Glutamate + Ammonia (R00256, EC 6.3.5.5). Catalysed by carbamoyl-phosphate synthase large subunit: NECHADRAFT_89953; carbamoyl-phosphate synthase small subunit: NECHADRAFT_91112; carbamoyl-phosphate synthase / aspartate carbamoyltransferase: NECHADRAFT_103501.
L-Proline <=> (S)-1-Pyrroline-5-carboxylate. L-Proline + NAD+ <=> (S)-1-Pyrroline-5-carboxylate + NADH + H+ (R01248, EC 1.5.1.2). Catalysed by pyrroline-5-carboxylate reductase: NECHADRAFT_60376, NECHADRAFT_61540, NECHADRAFT_75801, NECHADRAFT_90589, NECHADRAFT_94981, NECHADRAFT_96874, NECHADRAFT_98403.
L-Proline <=> (S)-1-Pyrroline-5-carboxylate. L-Proline + NADP+ <=> (S)-1-Pyrroline-5-carboxylate + NADPH + H+ (R01251, EC 1.5.1.2). Catalysed by pyrroline-5-carboxylate reductase: NECHADRAFT_60376, NECHADRAFT_61540, NECHADRAFT_75801, NECHADRAFT_90589, NECHADRAFT_94981, NECHADRAFT_96874, NECHADRAFT_98403.
L-Proline <=> (S)-1-Pyrroline-5-carboxylate. L-Proline + Quinone <=> (S)-1-Pyrroline-5-carboxylate + Hydroquinone (R01253, EC 1.5.5.2). Catalysed by proline dehydrogenase: NECHADRAFT_31479.
ATP + Glycerol <=> ADP + sn-Glycerol 3-phosphate (R00847, EC 2.7.1.30). Catalysed by glycerol kinase: NECHADRAFT_59628, NECHADRAFT_67500.
Links sn-Glycerol 3-phosphate and Glycerol. sn-Glycerol 3-phosphate + H2O <=> Glycerol + Orthophosphate (R00841, EC 3.1.3.21). Catalysed by glycerol-1-phosphatase: NECHADRAFT_38427, NECHADRAFT_52350.
ATP + Glycerone <=> ADP + Glycerone phosphate (R01011, EC 2.7.1.29). Catalysed by triose/dihydroxyacetone kinase / FAD-AMP lyase (cyclizing): NECHADRAFT_63627, NECHADRAFT_81277, NECHADRAFT_94691.
ADP <=> ATP. ATP + H2O <=> ADP + Orthophosphate (R00086, EC 3.6.1.5). Catalysed by Golgi apyrase: NECHADRAFT_81390.
Links 1-Acylglycerol and Glycerol. 1-Acylglycerol + H2O <=> Glycerol + Fatty acid (R01351, EC 3.1.1.23). Catalysed by acylglycerol lipase: NECHADRAFT_50788.
Links D-Glyceraldehyde and D-Glycerate. D-Glyceraldehyde + NAD+ + H2O <=> D-Glycerate + NADH + H+ (R01752, EC 1.2.1.3). Catalysed by aldehyde dehydrogenase (NAD+): NECHADRAFT_41063, NECHADRAFT_42156, NECHADRAFT_44403, NECHADRAFT_47412, NECHADRAFT_54204, NECHADRAFT_55510, NECHADRAFT_55539, NECHADRAFT_65782, NECHADRAFT_70076, NECHADRAFT_72458, NECHADRAFT_80606, NECHADRAFT_82976, NECHADRAFT_84385, NECHADRAFT_93164, NECHADRAFT_94167, NECHADRAFT_94699, NECHADRAFT_98069, NECHADRAFT_99005.
Links Glycerol and Glycerone. Glycerol + NADP+ <=> Glycerone + NADPH + H+ (R01039, EC 1.1.1.156). Catalysed by glycerol 2-dehydrogenase (NADP+): NECHADRAFT_43087.
Links Triacylglycerol and 1,2-Diacyl-sn-glycerol. Triacylglycerol + H2O <=> 1,2-Diacyl-sn-glycerol + Fatty acid (R02250, EC 3.1.1.3). Catalysed by triacylglycerol lipase: NECHADRAFT_60967; TAG lipase / steryl ester hydrolase / phospholipase A2 / LPA acyltransferase: NECHADRAFT_48024; TAG lipase / lysophosphatidylethanolamine acyltransferase: NECHADRAFT_98817; lipase ATG15: NECHADRAFT_62166.
1,2-Diacyl-sn-glycerol <=> Phosphatidate. Phosphatidate + H2O <=> 1,2-Diacyl-sn-glycerol + Orthophosphate (R02239, EC 3.1.3.4). Catalysed by phosphatidate phosphatase LPIN: NECHADRAFT_57597; diacylglycerol diphosphate phosphatase / phosphatidate phosphatase: NECHADRAFT_85964, NECHADRAFT_91404.
CDP-diacylglycerol <=> Phosphatidylserine. CDP-diacylglycerol + L-Serine <=> CMP + Phosphatidylserine (R01800, EC 2.7.8.8). Catalysed by CDP-diacylglycerol---serine O-phosphatidyltransferase: NECHADRAFT_59766.
Phosphatidylserine <=> Phosphatidylethanolamine. Phosphatidylserine <=> Phosphatidylethanolamine + CO2 (R02055, EC 4.1.1.65). Catalysed by phosphatidylserine decarboxylase: NECHADRAFT_101889, NECHADRAFT_34149, NECHADRAFT_49736, NECHADRAFT_64209, NECHADRAFT_69234.
Phosphatidylethanolamine <=> Phosphatidate. Phosphatidylethanolamine + H2O <=> Ethanolamine + Phosphatidate (R02051, EC 3.1.4.4). Catalysed by phospholipase D1/2: NECHADRAFT_105470, NECHADRAFT_66296, NECHADRAFT_80347.
Phosphatidate <=> CDP-diacylglycerol. CTP + Phosphatidate <=> Diphosphate + CDP-diacylglycerol (R01799, EC 2.7.7.41). Catalysed by phosphatidate cytidylyltransferase: NECHADRAFT_81432.
Phosphatidylcholine <=> Phosphatidate. Phosphatidylcholine + H2O <=> Phosphatidate + Choline (R01310, EC 3.1.4.4). Catalysed by phospholipase D1/2: NECHADRAFT_105470, NECHADRAFT_66296, NECHADRAFT_80347.
Phosphatidate <=> 1-Acyl-sn-glycerol 3-phosphate. Phosphatidate + CoA <=> 1-Acyl-sn-glycerol 3-phosphate + Acyl-CoA (R02241, EC 2.3.1.51). Catalysed by lysophosphatidate acyltransferase: NECHADRAFT_60468; lysophospholipid acyltransferase: NECHADRAFT_70470; TAG lipase / steryl ester hydrolase / phospholipase A2 / LPA acyltransferase: NECHADRAFT_48024; 1-acylglycerol-3-phosphate O-acyltransferase: NECHADRAFT_64266.
Phosphatidylcholine <=> 1,2-Diacyl-sn-glycerol. Phosphatidylcholine + H2O <=> 1,2-Diacyl-sn-glycerol + Choline phosphate (R01312, EC 3.1.4.3). Catalysed by phospholipase C: NECHADRAFT_87247.
Links 1,2-Diacyl-sn-glycerol and Triacylglycerol. Phospholipid + 1,2-Diacyl-sn-glycerol <=> Lysophospholipid + Triacylglycerol (R05333, EC 2.3.1.158). Catalysed by phospholipid:diacylglycerol acyltransferase: NECHADRAFT_59755.
Links Triacylglycerol and 1,2-Diacyl-sn-glycerol. Triacylglycerol + CoA <=> 1,2-Diacyl-sn-glycerol + Acyl-CoA (R02251, EC 2.3.1.20). Catalysed by diacylglycerol O-acyltransferase 1: NECHADRAFT_100228.
1,2-Diacyl-sn-glycerol <=> Phosphatidate. CTP + 1,2-Diacyl-sn-glycerol <=> CDP + Phosphatidate (R09944, EC 2.7.1.174). Catalysed by diacylglycerol kinase (CTP): NECHADRAFT_4054.
Phosphatidylcholine <=> (9Z,12Z,15Z)-Octadecatrienoic acid. Phosphatidylcholine + H2O <=> 1-Acyl-sn-glycero-3-phosphocholine + (9Z,12Z,15Z)-Octadecatrienoic acid (R07859, EC 3.1.1.4). Catalysed by TAG lipase / steryl ester hydrolase / phospholipase A2 / LPA acyltransferase: NECHADRAFT_48024; cytosolic phospholipase A2: NECHADRAFT_53807, NECHADRAFT_72303.
Phosphatidylethanolamine <=> 1,2-Diacyl-sn-glycerol. Phosphatidylethanolamine + H2O <=> 1,2-Diacyl-sn-glycerol + Ethanolamine phosphate (R02052, EC 3.1.4.3). Catalysed by phospholipase C: NECHADRAFT_87247.
Phosphatidylethanolamine <=> Phosphatidyl-N-methylethanolamine. S-Adenosyl-L-methionine + Phosphatidylethanolamine <=> S-Adenosyl-L-homocysteine + Phosphatidyl-N-methylethanolamine (R02056, EC 2.1.1.17). Catalysed by phosphatidylethanolamine/phosphatidyl-N-methylethanolamine N-methyltransferase: NECHADRAFT_103763; phosphatidylethanolamine N-methyltransferase: NECHADRAFT_76384.
Phosphatidyl-N-methylethanolamine <=> Phosphatidyl-N-dimethylethanolamine. S-Adenosyl-L-methionine + Phosphatidyl-N-methylethanolamine <=> S-Adenosyl-L-homocysteine + Phosphatidyl-N-dimethylethanolamine (R03424, EC 2.1.1.71). Catalysed by phosphatidylethanolamine/phosphatidyl-N-methylethanolamine N-methyltransferase: NECHADRAFT_103763.
Phosphatidyl-N-dimethylethanolamine <=> Phosphatidylcholine. S-Adenosyl-L-methionine + Phosphatidyl-N-dimethylethanolamine <=> S-Adenosyl-L-homocysteine + Phosphatidylcholine (R01320, EC 2.1.1.71). Catalysed by phosphatidylethanolamine/phosphatidyl-N-methylethanolamine N-methyltransferase: NECHADRAFT_103763.
Phosphatidylethanolamine <=> 1,2-Diacyl-sn-glycerol. CDP-ethanolamine + 1,2-Diacyl-sn-glycerol <=> CMP + Phosphatidylethanolamine (R02057, EC 2.7.8.1). Catalysed by ethanolaminephosphotransferase: NECHADRAFT_103265, NECHADRAFT_35821.
ADP <=> ATP. ATP + NDP <=> ADP + Nucleoside triphosphate (R00331, EC 2.7.4.6). Catalysed by nucleoside-diphosphate kinase: NECHADRAFT_72021.
